Valine, leucine and isoleucine biosynthesis - Campylobacter subantarcticus LMG 24377
KEGG pathway csf00290
Organism: Campylobacter subantarcticus LMG 24377 (Prokaryotes > Bacteria > Campylobacterota > Campylobacter)
Projected from a reference pathway through KEGG orthologs, so not all of it need apply to this organism.
Class: Metabolism > Amino acid metabolism

## Valine/isoleucine biosynthesis, pyruvate => valine / 2-oxobutanoate => isoleucine (module M00019, complete in this genome)
1. Pyruvate => (S)-2-Acetolactate. (S)-2-Acetolactate + CO2 <=> 2 Pyruvate (R00226, EC 2.2.1.6). Catalysed by acetolactate synthase I/II/III large subunit: ilvI (CSUB8523_0957); acetolactate synthase I/III small subunit: ilvH (CSUB8523_0956).
2. (S)-2-Acetolactate <=> 3-Hydroxy-3-methyl-2-oxobutanoic acid (R05071, EC 1.1.1.86). Catalysed by ketol-acid reductoisomerase: ilvC (CSUB8523_1220).
3. 3-Hydroxy-3-methyl-2-oxobutanoic acid <=> (R)-2,3-Dihydroxy-3-methylbutanoate. (R)-2,3-Dihydroxy-3-methylbutanoate + NADP+ <=> 3-Hydroxy-3-methyl-2-oxobutanoic acid + NADPH + H+ (R04440, EC 1.1.1.86). Catalysed by ketol-acid reductoisomerase: ilvC.
  Alternative to steps 2-3: (S)-2-Acetolactate => (R)-2,3-Dihydroxy-3-methylbutanoate. (R)-2,3-Dihydroxy-3-methylbutanoate + NADP+ <=> (S)-2-Acetolactate + NADPH + H+ (R04439, EC 1.1.1.86). Catalysed by ketol-acid reductoisomerase: ilvC.
4. (R)-2,3-Dihydroxy-3-methylbutanoate => 3-Methyl-2-oxobutanoic acid. (R)-2,3-Dihydroxy-3-methylbutanoate <=> 3-Methyl-2-oxobutanoic acid + H2O (R04441, EC 4.2.1.9). Catalysed by dihydroxy-acid dehydratase: ilvD (CSUB8523_1853).
5. 3-Methyl-2-oxobutanoic acid => L-Valine. L-Valine + 2-Oxoglutarate <=> 3-Methyl-2-oxobutanoic acid + L-Glutamate (R01214, EC 2.6.1.42). Catalysed by branched-chain amino acid aminotransferase: ilvE (CSUB8523_1691).
6. New starting compound: 2-Oxobutanoate => (S)-2-Aceto-2-hydroxybutanoate. Pyruvate + 2-Oxobutanoate <=> (S)-2-Aceto-2-hydroxybutanoate + CO2 (R08648, EC 2.2.1.6). Catalysed by acetolactate synthase I/II/III large subunit: ilvI; acetolactate synthase I/III small subunit: ilvH.
7. (S)-2-Aceto-2-hydroxybutanoate <=> (R)-3-Hydroxy-3-methyl-2-oxopentanoate (R05069, EC 1.1.1.86). Catalysed by ketol-acid reductoisomerase: ilvC.
8. (R)-3-Hydroxy-3-methyl-2-oxopentanoate <=> (R)-2,3-Dihydroxy-3-methylpentanoate. (R)-2,3-Dihydroxy-3-methylpentanoate + NADP+ <=> (R)-3-Hydroxy-3-methyl-2-oxopentanoate + NADPH + H+ (R05068, EC 1.1.1.86). Catalysed by ketol-acid reductoisomerase: ilvC.
9. (R)-2,3-Dihydroxy-3-methylpentanoate => (S)-3-Methyl-2-oxopentanoic acid. (R)-2,3-Dihydroxy-3-methylpentanoate <=> (S)-3-Methyl-2-oxopentanoic acid + H2O (R05070, EC 4.2.1.9). Catalysed by dihydroxy-acid dehydratase: ilvD.
10. (S)-3-Methyl-2-oxopentanoic acid => L-Isoleucine. L-Isoleucine + 2-Oxoglutarate <=> (S)-3-Methyl-2-oxopentanoic acid + L-Glutamate (R02199, EC 2.6.1.42). Catalysed by branched-chain amino acid aminotransferase: ilvE.

## Further reactions
  L-Threonine => 2-Oxobutanoate. L-Threonine <=> 2-Oxobutanoate + Ammonia (R00996, EC 4.3.1.19). Catalysed by threonine dehydratase: ilvA (CSUB8523_1237).
  3-Methyl-2-oxobutanoic acid + Acetyl-CoA => alpha-Isopropylmalate. alpha-Isopropylmalate + CoA <=> Acetyl-CoA + 3-Methyl-2-oxobutanoic acid + H2O (R01213, EC 2.3.3.13). Catalysed by 2-isopropylmalate synthase: CSUB8523_0906.
  L-Leucine <=> 4-Methyl-2-oxopentanoate. L-Leucine + 2-Oxoglutarate <=> 4-Methyl-2-oxopentanoate + L-Glutamate (R01090, EC 2.6.1.42). Catalysed by branched-chain amino acid aminotransferase: ilvE.

## Modules complete in this genome
  Valine/isoleucine biosynthesis, pyruvate => valine / 2-oxobutanoate => isoleucine (M00019)
  Isoleucine biosynthesis, threonine => 2-oxobutanoate => isoleucine (M00570)
